# Cardiolipin Biosynthesis CL(16:0/16:0/16:1(9Z)/14:0) (SMP0672813)

Organism: Escherichia coli K-12
Category: Metabolite Pathway / Metabolic
Propagated by homology from SMP0641418

## Summary
Phospholipids are membrane components in E. coli. The major phospholipids of E. coli are phosphatidylethanolamine, phosphatidylglycerol, and cardiolipin. All phospholipids contain sn-glycerol-3-phosphate esterified with fatty acids at the sn-1 and sn-2 positions. The reaction starts from a glycerone phosphate (dihydroxyacetone phosphate) produced in glycolysis. The glycerone phosphate is transformed into an sn-glycerol 3-phosphate (glycerol 3 phosphate) by NADPH-driven glycerol-3-phosphate dehydrogenase. sn-Glycerol 3-phosphate is transformed to a 1-acyl-sn-glycerol 3-phosphate (lysophosphatidic acid). This can be achieved by an sn-glycerol-3-phosphate acyltransferase that interacts either with a long-chain acyl-CoA or with an acyl-[acp]. The 1-acyl-sn-glycerol 3-phosphate is transformed into a 1,2-diacyl-sn-glycerol 3-phosphate (phosphatidic acid) through a 1-acylglycerol-3-phosphate O-acyltransferase. This compound is then converted into a CPD-diacylglycerol through a CTP phosphatidate cytididyltransferase. CPD-diacylglycerol can be transformed either into an L-1-phosphatidylserine or an L-1-phosphatidylglycerol-phosphate through a phosphatidylserine synthase or a phosphatidylglycerophosphate synthase, respectively. The L-1-phosphatidylserine transforms into L-1-phosphatidylethanolamine through a phosphatidylserine decarboxylase. On the other hand, L-1-phosphatidylglycerol-phosphate gets transformed into an L-1-phosphatidyl-glycerol through a phosphatidylglycerophosphatase. These 2 products combine to produce a cardiolipin and an ethanolamine. The L-1 phosphatidyl-glycerol can also interact with cardiolipin synthase resulting in a glycerol and a cardiolipin.

## References
PMID 8041620, PMID 9278503, PMID 16738553, PMID 10074094, PMID 6251087, PMID 6997313, PMID 1557036, PMID 2995358, PMID 2002065, PMID 9205837, PMID 3042771, PMID 7610040, PMID 2846511, PMID 8940025, PMID 9097039, PMID 2846510, PMID 8905232